Mb_iAF692 (ankueken/concordant_complexes): Lipid Cell Wall Metabolism
Organism: an organism or community that the file does not name
46 reactions and 33 genes.

- 2 Acetyl CoA -> Acetoacetyl CoA + CoA in the cytosol. acetyl CoA C acetyltransferase, encoded by MBd4771. PROTEIN_ASSOCIATION: AtoB
PROTEIN_CLASS: 2.3.1.9
- Acetoacetyl CoA + Acetyl CoA + H2O -> CoA + H + Hydroxymethylglutaryl CoA in the cytosol. Hydroxymethylglutaryl CoA synthase ir, encoded by MBd4770. PROTEIN_ASSOCIATION: MvaS
PROTEIN_CLASS: 4.1.3.5
- 2 H + Hydroxymethylglutaryl CoA + 2 Nicotinamide adenine dinucleotide phosphate reduced -> CoA + R Mevalonate + 2 NADP+ in the cytosol. Hydroxymethylglutaryl CoA reductase ir, encoded by MBd2891. PROTEIN_ASSOCIATION: Hmg1
PROTEIN_CLASS: 1.1.1.34
- ATP + R Mevalonate -> R 5 Phosphomevalonate + ADP + H in the cytosol. mevalonate kinase atp (EC 2.7.1.36), encoded by MBd3958. PROTEIN_ASSOCIATION: Mvk.1
PROTEIN_CLASS: 2.7.1.36
- R 5 Phosphomevalonate + ATP -> R 5 Diphosphomevalonate + ADP in the cytosol. phosphomevalonate kinase (EC 2.7.4.2), no gene assigned. PROTEIN_ASSOCIATION:
PROTEIN_CLASS: 2.7.4.2
- R 5 Diphosphomevalonate + ATP -> ADP + CO2 + Isopentenyl diphosphate + Phosphate in the cytosol. diphosphomevalonate decarboxylase (EC 4.1.1.33), no gene assigned. PROTEIN_ASSOCIATION:
PROTEIN_CLASS: 4.1.1.33
- Dimethylallyl diphosphate + Isopentenyl diphosphate -> Geranyl diphosphate + Diphosphate in the cytosol. dimethylallyltranstransferase (EC 2.5.1.1), encoded by MBd3963. PROTEIN_ASSOCIATION: IdsA
PROTEIN_CLASS: 2.5.1.1
- Geranyl diphosphate + Isopentenyl diphosphate -> Farnesyl diphosphate + Diphosphate in the cytosol. geranyltranstransferase (EC 2.5.1.10), encoded by MBd3498 or MBd3120 or MBd0032 or MBd3963. PROTEIN_ASSOCIATION: ( UppS3 ) or ( UppS2 ) or ( UppS1 ) or ( IdsA )
PROTEIN_CLASS: 2.5.1.10
- Farnesyl diphosphate + Isopentenyl diphosphate -> Geranylgeranyl diphosphate + Diphosphate in the cytosol. farnesyltranstransferase (EC 2.5.1.29), encoded by MBd0032 or MBd3120 or MBd3498 or MBd3051. PROTEIN_ASSOCIATION: ( UppS1 ) or ( UppS2 ) or ( UppS3 ) or ( IspA )
PROTEIN_CLASS: 2.5.1.29
- Geranylgeranyl diphosphate + S 3 O geranylgeranylglyceryl phosphate -> digeranylgeranylglyceryl phosphate + Diphosphate in the cytosol. digeranylgeranylglyceryl phosphate synthase, no gene assigned. PROTEIN_ASSOCIATION:
PROTEIN_CLASS:
- CTP + digeranylgeranylglyceryl phosphate + H -> CDP 2 3 digeranylgeranyl sn glycerol + Diphosphate in the cytosol. CDP 2 3 di O geranylgeranyl sn glycerol synthase, no gene assigned. PROTEIN_ASSOCIATION:
PROTEIN_CLASS: 2.7.7.41
- CDP 2 3 digeranylgeranyl sn glycerol + Glycerol 1 phosphate -> CMP + 2 3 di O geranyl sn glycerol 1 phospho 3 sn glycerol phosphate + H in the cytosol. CDP alcohol phosphatidyltransferase glycerol 1 phosphate, encoded by MBd4578. PROTEIN_ASSOCIATION: PgsA
PROTEIN_CLASS: 2.7.8.5
- 2 3 di O geranyl sn glycerol 1 phospho 3 sn glycerol phosphate + H2O -> 2 3 di O geranyl sn glycerol 1 phospho 3 sn glycerol + Phosphate in the cytosol. digeranyl sn glycerol 1 phospho 3 sn glycerol phosphatase, encoded by MBd1368. PROTEIN_ASSOCIATION: PgpB
PROTEIN_CLASS:
- 2 3 di O geranyl sn glycerol 1 phospho 3 sn glycerol + 8 H + 8 Nicotinamide adenine dinucleotide phosphate reduced -> 2 3 di O phytanyl sn glycerol 1 phospho 3 sn glycerol + 8 NADP+ in the cytosol. archaetidylglycerol hydrogenase, encoded by MBd3667 or MBd0847 or MBd3668 or MBd3669. PROTEIN_ASSOCIATION: Ger
PROTEIN_CLASS:
- CDP 2 3 digeranylgeranyl sn glycerol + L Serine -> CMP + 2 3 di O geranylgeranyl sn glyceroserine + H in the cytosol. CDP 2 3 di O geranylgeranyl sn glyceroserine O archaetidyltransferase, encoded by MBd4987. PROTEIN_ASSOCIATION: Pss
PROTEIN_CLASS: 2.7.8.8
- 2 3 di O geranylgeranyl sn glyceroserine + 8 H + 8 Nicotinamide adenine dinucleotide phosphate reduced -> 2 3 O phytanyl sn glycero 1 phosphoserine + 8 NADP+ in the cytosol. archaetidylserine hydrogenase, encoded by MBd3667 or MBd0847 or MBd3668 or MBd3669. PROTEIN_ASSOCIATION: Ger
PROTEIN_CLASS:
- 2 3 O phytanyl sn glycero 1 phosphoserine + H -> CO2 + 2 3 O phytanyl sn glycero 1 phosphoethanolamine in the cytosol. archaetidylserine decarboxylase, encoded by MBd4986. PROTEIN_ASSOCIATION: Psd
PROTEIN_CLASS:
- CDP 2 3 digeranylgeranyl sn glycerol + myo Inositol -> CMP + 2 3 di O geranyl sn glycero 1 phospho myo inositol + H in the cytosol. CDP digeranyl sn glycero myo inositol 3 phosphatidyltransferase, encoded by MBd3918. PROTEIN_ASSOCIATION: PgsA1
PROTEIN_CLASS: 2.7.8.11
- 2 3 di O geranyl sn glycero 1 phospho myo inositol + 8 H + 8 Nicotinamide adenine dinucleotide phosphate reduced -> 2 3 O phytanyl sn glycero 1 phospho myo inositol + 8 NADP+ in the cytosol. archaetidylinositol hydrogenase, encoded by MBd3667 or MBd0847 or MBd3668 or MBd3669. PROTEIN_ASSOCIATION: Ger
PROTEIN_CLASS:
- 2 3 O phytanyl sn glycero 1 phospho myo inositol + UDP N acetyl D glucosamine -> N Acetyl D glucosaminyl archaetidylinositol + H + UDP in the cytosol. archaeatidylinositol N acetylglucosaminyltransferase, encoded by MBd3774. PROTEIN_ASSOCIATION: Pig1
PROTEIN_CLASS: 2.4.1.198
- N Acetyl D glucosaminyl archaetidylinositol + H2O -> Acetate + glucosaminyl archaetidyl myo inositol in the cytosol. N acetylglucosaminylarchaeatidylinositol deacetylase, encoded by MBd3261. PROTEIN_ASSOCIATION: Pig2
PROTEIN_CLASS:
- Geranylgeranyl diphosphate + Glycerol 1 phosphate -> S 3 O geranylgeranylglyceryl phosphate + Diphosphate in the cytosol. geranylgeranylglyceryl phosphate synthase, encoded by MBd4296. PROTEIN_ASSOCIATION: Dgp1
PROTEIN_CLASS:
- 3 hydroxy geranylgeranyl diphosphate + S 3 O geranylgeranylglyceryl phosphate -> 2 O 3 hydroxy geranyl 3 O geranyl sn glycerol + Diphosphate in the cytosol. 2 O 3 hydroxy geranyl 3 O geranyl sn glycerol synthase, no gene assigned. PROTEIN_ASSOCIATION:
PROTEIN_CLASS:
- 2 O 3 hydroxy geranyl 3 O geranyl sn glycerol + CTP + H -> CDP 2 O 3 hydroxy geranyl 3 O geranyl sn glycerol + Diphosphate in the cytosol. CDP 2 O 3 hydroxy geranyl 3 O geranyl sn glycerol synthase, no gene assigned. PROTEIN_ASSOCIATION:
PROTEIN_CLASS:
- CDP 2 O 3 hydroxy geranyl 3 O geranyl sn glycerol + Glycerol 1 phosphate -> 2 O 3 hydroxy geranyl 3 O geranyl sn glycerol 1 phospho 3 sn glycerol phosphate + CMP + H in the cytosol. CDP alcohol phosphatidyltransferase glycerol 1 phosphate hydroxy, encoded by MBd4578. PROTEIN_ASSOCIATION: PgsA
PROTEIN_CLASS:
- 2 O 3 hydroxy geranyl 3 O geranyl sn glycerol 1 phospho 3 sn glycerol phosphate + H2O -> 2 O 3 hydroxy geranyl 3 O geranyl sn glycerol 1 phospho 3 sn glycerol + Phosphate in the cytosol. digeranyl sn glycerol 1 phospho 3 sn glycerol phosphatase hydroxy, encoded by MBd1368. PROTEIN_ASSOCIATION: PgpB
PROTEIN_CLASS:
- 2 O 3 hydroxy geranyl 3 O geranyl sn glycerol 1 phospho 3 sn glycerol + 7 H + 7 Nicotinamide adenine dinucleotide phosphate reduced -> 2 O 3 hydroxy phytanyl 3 O phytanyl sn glycerol 1 phospho 3 sn glycerol + 7 NADP+ in the cytosol. hydroxyarchaetidylglycerol hydrogenase, encoded by MBd3667 or MBd0847 or MBd3668 or MBd3669. PROTEIN_ASSOCIATION: Ger
PROTEIN_CLASS:
- CDP 2 O 3 hydroxy geranyl 3 O geranyl sn glycerol + L Serine -> 2 O 3 hydroxy geranyl 3 O geranyl sn glyceroserine + CMP + H in the cytosol. CDP 2 O 3 hydroxy geranyl 3 O geranyl sn glyceroserine O archaetidyltransferase, encoded by MBd4987. PROTEIN_ASSOCIATION: Pss
PROTEIN_CLASS:
- 2 O 3 hydroxy geranyl 3 O geranyl sn glyceroserine + 7 H + 7 Nicotinamide adenine dinucleotide phosphate reduced -> 2 O 3 hydroxy phytanyl 3 O phytanyl sn glycero l phosphoserine + 7 NADP+ in the cytosol. hydroxyarchaetidylserine hydrogenase, encoded by MBd3667 or MBd0847 or MBd3668 or MBd3669. PROTEIN_ASSOCIATION: Ger
PROTEIN_CLASS:
- 2 O 3 hydroxy phytanyl 3 O phytanyl sn glycero l phosphoserine + H -> 2 O 3 hydroxy phytanyl 3 O phytanyl sn glycero l phosphoethanolamine + CO2 in the cytosol. hydroxyarchaetidylserine decarboxylase, encoded by MBd4986. PROTEIN_ASSOCIATION: Psd
PROTEIN_CLASS:
- CDP 2 O 3 hydroxy geranyl 3 O geranyl sn glycerol + myo Inositol -> 2 O 3 hydroxy geranyl 3 O geranyl sn glycero 1 phospho myo inositol + CMP + H in the cytosol. CDP digeranyl sn glycero myo inositol 3 phosphatidyltransferase 3 hydroxy, encoded by MBd3918. PROTEIN_ASSOCIATION: PgsA1
PROTEIN_CLASS:
- 2 O 3 hydroxy geranyl 3 O geranyl sn glycero 1 phospho myo inositol + 7 H + 7 Nicotinamide adenine dinucleotide phosphate reduced -> 2 O 3 hydroxyl phytanyl 3 O phytanyl sn glycero 1 phospho myo inositol + 7 NADP+ in the cytosol. hydroxyarchaetidylinositol hydrogenase, encoded by MBd3667 or MBd0847 or MBd3668 or MBd3669. PROTEIN_ASSOCIATION: Ger
PROTEIN_CLASS:
- Isopentenyl diphosphate + methyl 3 hydroxyl diphosphate -> 3 hydroxy geranyl diphsophate + Diphosphate in the cytosol. dimethylallyltranstransferase 3 hydroxy, encoded by MBd3963. PROTEIN_ASSOCIATION: IdsA
PROTEIN_CLASS:
- 3 hydroxy geranyl diphsophate + Isopentenyl diphosphate -> 3 hydroxy farnesyl diphosphate + Diphosphate in the cytosol. geranyltranstransferase 3 hydroxy, encoded by MBd0032 or MBd3120 or MBd3498 or MBd3963. PROTEIN_ASSOCIATION: ( UppS1 ) or ( UppS2 ) or ( UppS3 ) or ( IdsA )
PROTEIN_CLASS:
- 3 hydroxy farnesyl diphosphate + Isopentenyl diphosphate -> 3 hydroxy geranylgeranyl diphosphate + Diphosphate in the cytosol. farnesyltranstransferase 3 hyroxy, encoded by MBd0032 or MBd3120 or MBd3498 or MBd3051. PROTEIN_ASSOCIATION: ( UppS1 ) or ( UppS2 ) or ( UppS3 ) or ( IspA )
PROTEIN_CLASS:
- R 5 Diphosphomevalonate + H -> CO2 + methyl 3 hydroxyl diphosphate in the cytosol. diphosphomevalonate decarboxylase 2, no gene assigned. PROTEIN_ASSOCIATION:
PROTEIN_CLASS:
- Acetyl CoA + D Glucosamine 1 phosphate -> N Acetyl D glucosamine 1 phosphate + CoA + H in the cytosol. glucosamine 1 phosphate N acetyltransferase (EC 2.3.1.157, 2.3.1.4), encoded by MBd1903 or MBd1906. PROTEIN_ASSOCIATION: ( GlmU2 ) or ( GlmU1 )
PROTEIN_CLASS: 2.3.1.157
- N Acetyl D glucosamine 1 phosphate + H + UTP -> Diphosphate + UDP N acetyl D glucosamine in the cytosol. UDP N acetylglucosamine diphosphorylase (EC 2.7.7.23), encoded by MBd1906 or MBd1903. PROTEIN_ASSOCIATION: ( GlmU1 ) or ( GlmU2 )
PROTEIN_CLASS: 2.7.7.23
- UDP N acetyl D glucosamine <-> UDP N acetyl D mannosamine in the cytosol. UDP N acetylglucosamine 2 epimerase (EC 5.1.3.14), encoded by MBd0571 or MBd2431. PROTEIN_ASSOCIATION: WecB
PROTEIN_CLASS: 5.1.3.14
- H2O + UDP N acetyl D glucosamine <-> N Acetyl D mannosamine + H + UDP in the cytosol. UDP N acetyl D glucosamine 2 epimerase Hydrolysis (EC 3.2.1.183, 5.1.3.14, 5.1.3.7), encoded by MBd0571 or MBd2431. PROTEIN_ASSOCIATION: WecB
PROTEIN_CLASS: 5.1.3.14
- Dihydroxyacetone phosphate + H + Nicotinamide adenine dinucleotide reduced <-> Glycerol 1 phosphate + NAD+ in the cytosol. glycerol 1 phosphate dehydrogenase NAD, encoded by MBd3171. PROTEIN_ASSOCIATION: GldA1
PROTEIN_CLASS: 1.1.1.261
- dTTP + D Glucose 1 phosphate + H -> dTDPglucose + Diphosphate in the cytosol. glucose 1 phosphate thymidylyltransferase (EC 2.7.7.24), encoded by MBd3300. PROTEIN_ASSOCIATION: RfbA
PROTEIN_CLASS: 2.7.7.24
- dTDPglucose -> dTDP 4 dehydro 6 deoxy D glucose + H2O in the cytosol. dTDPglucose 4 6 dehydratase (EC 4.2.1.46), encoded by MBd0387 or MBd3298. PROTEIN_ASSOCIATION: RfbB
PROTEIN_CLASS: 4.2.1.46
- dTDP 4 dehydro 6 deoxy D glucose -> dTDP 4 dehydro 6 deoxy L mannose in the cytosol. dTDP 4 dehydrorhamnose 3 5 epimerase (EC 5.1.3.13), encoded by MBd2814 or MBd3297. PROTEIN_ASSOCIATION: RfbC
PROTEIN_CLASS: 5.1.3.13
- dTDP 4 dehydro 6 deoxy L mannose + H + Nicotinamide adenine dinucleotide phosphate reduced -> dTDP L rhamnose + NADP+ in the cytosol. dTDP 4 dehydrorhamnose reductase (EC 1.1.1.133), encoded by MBd3299. PROTEIN_ASSOCIATION: RfbD
PROTEIN_CLASS: 1.1.1.133
- D Glucosamine 1 phosphate <-> D Glucosamine 6 phosphate in the cytosol. phosphoglucosamine mutase (EC 5.4.2.10), encoded by MBd1905. PROTEIN_ASSOCIATION: GlmM1
PROTEIN_CLASS: 5.4.2.10